A KEGG organism pathway
Organism: Poeciliopsis prolifica (blackstripe livebearer) (Eukaryotes > Animals > Fishes > other Teleostei) (part 10 of 13)
Projected from a reference pathway through KEGG orthologs, so not all of it need apply to this organism.

Further reactions:
  Thomsen-Friedenreich antigen <=> Sialyl T antigen. CMP-N-acetylneuraminate + Thomsen-Friedenreich antigen <=> CMP + Sialyl T antigen (R05913, EC 2.4.3.4). Catalysed by beta-galactoside alpha-2,3-sialyltransferase (sialyltransferase 4A): 129376364; beta-galactoside alpha-2,3-sialyltransferase (sialyltransferase 4B): st3gal2 (129358485).
  Sialyl T antigen <=> (Gal)1 (GalNAc)1 (Neu5Ac)2 (Ser/Thr)1. CMP-N-acetylneuraminate + Sialyl T antigen <=> CMP + G00027 (R05914, EC 2.4.3.3, 2.4.3.7). Catalysed by N-acetylgalactosaminide alpha-2,6-sialyltransferase (sialyltransferase 7C): st6galnac3 (129378025); N-acetylgalactosaminide alpha-2,6-sialyltransferase (sialyltransferase 7D): st6galnac4 (129374246); alpha-N-acetylgalactosaminide alpha-2,6-sialyltransferase (sialyltransferase 7B): st6galnac (129367949).
  (GalNAc)1 (GlcNAc)1 (Ser/Thr)1 <=> (Gal)1 (GalNAc)1 (GlcNAc)1 (Ser/Thr)1. UDP-D-galactose + G00031 <=> UDP + G00032 (R07628, EC 2.4.1.-). Catalysed by beta-1,4-galactosyltransferase 5: b4galt5.
  Biotin <=> Biotinyl-5'-AMP. ATP + Biotin <=> Diphosphate + Biotinyl-5'-AMP (R01074, EC 6.3.4.10, 6.3.4.11, 6.3.4.15, 6.3.4.9). Catalysed by biotin---protein ligase: hlcs (129354000).
  Biotinyl-5'-AMP <=> Holo-[carboxylase]. Biotinyl-5'-AMP + Apo-[carboxylase] <=> AMP + Holo-[carboxylase] (R05145, EC 6.3.4.10, 6.3.4.11, 6.3.4.15, 6.3.4.9). Catalysed by biotin---protein ligase: hlcs.
  HCO3- <=> CO2. HCO3- + H+ <=> CO2 + H2O (R10092, EC 4.2.1.1). Catalysed by carbonic anhydrase: ca5a (129361684), ca8 (129362197), car15 (129366512), ca12 (129367666), ca7 (129369662), ca14 (129371502), ca6 (129372444); carbonic anhydrase 2: 129352113, cahz (129362070); carbonic anhydrase 4: ca4a (129368468), ca4b (129369719), ca4c (129373619), ca15b (129377711), 129377766.
  Starch <=> alpha-D-Glucose. Starch + H2O <=> D-Glucose + Starch (R01790, EC 3.2.1.3). Catalysed by maltase-glucoamylase: si.
  Starch <=> Dextrin. Starch <=> Dextrin + Maltose (R02112, EC 3.2.1.1). Catalysed by alpha-amylase: 129377992.
  Maltodextrin <=> Maltose. Maltodextrin + H2O <=> Maltose (R11262, EC 3.2.1.1). Catalysed by alpha-amylase: 129377992.
  Maltose <=> D-Glucose. Maltose + H2O <=> 2 D-Glucose (R00028, EC 3.2.1.20). Catalysed by maltase-glucoamylase: si; lysosomal alpha-glucosidase: gaa, gaa2; neutral alpha-glucosidase C: ganc.
  S-Adenosyl-L-homocysteine <=> S-Adenosyl-L-methionine. S-Adenosyl-L-methionine + Glycine <=> S-Adenosyl-L-homocysteine + Sarcosine (R00367, EC 2.1.1.20). Catalysed by glycine N-methyltransferase: gnmt (129374881).
  6-Pyruvoyltetrahydropterin <=> 6-Lactoyl-5,6,7,8-tetrahydropterin. 6-Lactoyl-5,6,7,8-tetrahydropterin + NADP+ <=> 6-Pyruvoyltetrahydropterin + NADPH + H+ (R04285, EC 1.1.1.184, 1.1.1.21). Catalysed by aldehyde reductase: 129375580; carbonyl reductase 1: 129353950, 129353951.
  6-Lactoyl-5,6,7,8-tetrahydropterin <=> Tetrahydrobiopterin. Tetrahydrobiopterin + NADP+ <=> 6-Lactoyl-5,6,7,8-tetrahydropterin + NADPH + H+ (R01813, EC 1.1.1.153). Catalysed by sepiapterin reductase: 129354311, 129354983.
  Tetrahydrobiopterin <=> Dihydrobiopterin. Dihydrobiopterin + NADH + H+ <=> Tetrahydrobiopterin + NAD+ (R01793, EC 1.5.1.34). Catalysed by dihydropteridine reductase: 129360424, 129360739.
  7,8-Dihydrobiopterin <=> Sepiapterin. 7,8-Dihydrobiopterin + NADP+ <=> Sepiapterin + NADPH + H+ (R02975, EC 1.1.1.153, 1.1.1.184). Catalysed by sepiapterin reductase: 129354311, 129354983; carbonyl reductase 1: 129353950, 129353951.
  Tetrahydrobiopterin <=> Dihydrobiopterin. Dihydrobiopterin + NADPH + H+ <=> Tetrahydrobiopterin + NADP+ (R01794, EC 1.5.1.34). Catalysed by dihydropteridine reductase: 129360424, 129360739.
  Tetrahydrobiopterin <=> 4a-Hydroxytetrahydrobiopterin. L-Phenylalanine + Tetrahydrobiopterin + Oxygen <=> L-Tyrosine + 4a-Hydroxytetrahydrobiopterin (R07211, EC 1.14.16.1). Catalysed by phenylalanine-4-hydroxylase: pah.
  4a-Hydroxytetrahydrobiopterin <=> Dihydrobiopterin. 4a-Hydroxytetrahydrobiopterin <=> Dihydrobiopterin + H2O (R04734, EC 4.2.1.96). Catalysed by 4a-hydroxytetrahydrobiopterin dehydratase: pcbd1 (129352619), 129355296.
  Tetrahydrobiopterin <=> 4a-Hydroxytetrahydrobiopterin. L-Tyrosine + Tetrahydrobiopterin + Oxygen <=> 3,4-Dihydroxy-L-phenylalanine + 4a-Hydroxytetrahydrobiopterin (R07212, EC 1.14.16.2). Catalysed by tyrosine 3-monooxygenase: th2, th.
  Tetrahydrobiopterin <=> 4a-Hydroxytetrahydrobiopterin. L-Tryptophan + Tetrahydrobiopterin + Oxygen <=> 5-Hydroxy-L-tryptophan + 4a-Hydroxytetrahydrobiopterin (R07213, EC 1.14.16.4). Catalysed by tryptophan 5-monooxygenase: tph2, tph1a, 129379373.
  Tetrahydrobiopterin <=> 6-(1'-Hydroxy-2'-oxopropyl)-tetrahydropterin. Tetrahydrobiopterin + NADP+ <=> 6-(1'-Hydroxy-2'-oxopropyl)-tetrahydropterin + NADPH + H+ (R11764, EC 1.1.1.21). Catalysed by aldehyde reductase: 129375580.
  6-(1'-Hydroxy-2'-oxopropyl)-tetrahydropterin <=> 6-Pyruvoyltetrahydropterin. 6-(1'-Hydroxy-2'-oxopropyl)-tetrahydropterin + NADP+ <=> 6-Pyruvoyltetrahydropterin + NADPH + H+ (R11763, EC 1.1.1.153). Catalysed by sepiapterin reductase: 129354311, 129354983.
  Tetrahydrobiopterin <=> 7,8-Dihydrobiopterin. Tetrahydrobiopterin + NADP+ <=> 7,8-Dihydrobiopterin + NADPH + H+ (R11765, EC 1.5.1.3). Catalysed by dihydrofolate reductase: 129355396, zgc:153031.
  Naringenin <=> Naringenin 7-O-beta-D-glucoside. Naringenin 7-O-beta-D-glucoside + H2O <=> Naringenin + beta-D-Glucose (R13081, EC 3.2.1.21). Catalysed by beta-glucosidase: gba3.
  N-Acetylneuraminate <=> N-Acetyl-D-mannosamine. N-Acetylneuraminate <=> N-Acetyl-D-mannosamine + Pyruvate (R01811, EC 4.1.3.3). Catalysed by N-acetylneuraminate lyase: npl (129369381).
  Tyramine <=> 4-Hydroxyphenylacetaldehyde. Tyramine + H2O + Oxygen <=> 4-Hydroxyphenylacetaldehyde + Ammonia + Hydrogen peroxide (R02382, EC 1.4.3.21, 1.4.3.4). Catalysed by monoamine oxidase: si:ch211-127i16.2, maoa; primary-amine oxidase: aoc2.
  Very-long-chain acyl-CoA <=> Very-long-chain trans-2,3-dehydroacyl-CoA. Very-long-chain acyl-CoA + NADP+ <=> Very-long-chain trans-2,3-dehydroacyl-CoA + NADPH + H+ (R10828, EC 1.3.1.93). Catalysed by very-long-chain enoyl-CoA reductase: tecra (129363169), tecrl2a (129364512), tecrb (129366923).
  1,3-Diaminopropane <=> 3-Aminopropanal. 1,3-Diaminopropane + Oxygen + H2O <=> 3-Aminopropanal + Ammonia + Hydrogen peroxide (R03139, EC 1.4.3.21). Catalysed by primary-amine oxidase: aoc2.
  (S)-4-Hydroxymandelonitrile <=> Dhurrin. Dhurrin + H2O <=> (S)-4-Hydroxymandelonitrile + beta-D-Glucose (R10035, EC 3.2.1.21). Catalysed by beta-glucosidase: gba3.
  Sphinganine <=> Sphinganine 1-phosphate. ATP + Sphinganine <=> ADP + Sphinganine 1-phosphate (R02976, EC 2.7.1.91). Catalysed by sphingosine kinase: 129363644, sphk2.
  Sphinganine 1-phosphate <=> Ethanolamine phosphate. Sphinganine 1-phosphate <=> Ethanolamine phosphate + Hexadecanal (R02464, EC 4.1.2.27). Catalysed by sphinganine-1-phosphate aldolase: sgpl1.
  Ethanolamine phosphate <=> Acetaldehyde. Ethanolamine phosphate + H2O <=> Acetaldehyde + Ammonia + Orthophosphate (R00748, EC 4.2.3.2). Catalysed by ethanolamine-phosphate phospho-lyase: etnppl (129373276).
  Sphinganine <=> Dihydroceramide. Dihydroceramide + H2O <=> Fatty acid + Sphinganine (R06518, EC 3.5.1.23). Catalysed by dihydroceramidase: acer3 (129370595); acid ceramidase: asah1b; neutral ceramidase: 129377616.
  Sphinganine <=> Sphinganine 1-phosphate. Sphinganine 1-phosphate + H2O <=> Sphinganine + Orthophosphate (R06520, EC 3.1.3.4). Catalysed by phospholipid phosphatase: 129362333, ppap2d, plpp2a, 129365929, 129367307, plpp2b, plpp3, plpp1a; sphingosine-1-phosphate phosphatase 1: 129351222, 129377422; sphingosine-1-phosphate phosphotase 2: sgpp2 (129358693).
  Phytosphingosine <=> Phytoceramide. Phytoceramide + H2O <=> Fatty acid + Phytosphingosine (R06528, EC 3.5.1.23). Catalysed by acid ceramidase: asah1b; neutral ceramidase: 129377616.
  N-Acylsphingosine <=> Ceramide 1-phosphate. ATP + N-Acylsphingosine <=> ADP + Ceramide 1-phosphate (R01495, EC 2.7.1.138). Catalysed by ceramide kinase: 129362918, zgc:158263 (129372388), cerk (129376120).
  N-Acylsphingosine <=> Sphingosine. Acyl-CoA + Sphingosine <=> CoA + N-Acylsphingosine (R01496, EC 2.3.1.291, 2.3.1.297, 2.3.1.298, 2.3.1.299). Catalysed by sphingoid base N-stearoyltransferase: cers1; sphingoid base N-palmitoyltransferase: cers6, 129370228, cers5; very-long-chain ceramide synthase / ultra-long-chain ceramide synthase: cers3b.
  Sphingosine <=> Sphingosine 1-phosphate. Sphingosine 1-phosphate + H2O <=> Sphingosine + Orthophosphate (R06521, EC 3.1.3.4). Catalysed by phospholipid phosphatase: 129362333, ppap2d, plpp2a, 129365929, 129367307, plpp2b, plpp3, plpp1a; sphingosine-1-phosphate phosphatase 1: 129351222, 129377422; sphingosine-1-phosphate phosphotase 2: sgpp2.
  Sphingosine <=> Psychosine. Psychosine + H2O <=> D-Galactose + Sphingosine (R13179, EC 3.2.1.46). Catalysed by galactosylceramidase: galcb (129365445).
  N-Acylsphingosine <=> Glucosylceramide. Glucosylceramide + H2O <=> D-Glucose + N-Acylsphingosine (R01498, EC 3.2.1.45). Catalysed by glucosylceramidase: gba1 (129371211); non-lysosomal glucosylceramidase: gba2 (129379490).
  N-Acylsphingosine <=> Sphingomyelin. Sphingomyelin + H2O <=> N-Acylsphingosine + Choline phosphate (R02541, EC 3.1.4.12). Catalysed by sphingomyelin phosphodiesterase: smpd1 (129368510); sphingomyelin phosphodiesterase 2: smpd2b (129372893); sphingomyelin phosphodiesterase 3: smpd3 (129358845), smpd5 (129371510); ectonucleotide pyrophosphatase/phosphodiesterase family member 7: 129374045.
  N-Acylsphingosine <=> Galactosylceramide. Galactosylceramide + H2O <=> D-Galactose + N-Acylsphingosine (R03617, EC 3.2.1.46). Catalysed by galactosylceramidase: galcb.
  Galactosylceramide <=> GM4. Galactosylceramide + N-Acetylneuraminate <=> GM4 + H2O (R04018, EC 3.2.1.18). Catalysed by sialidase-1: neu1 (129354163); sialidase-2/3/4: 129379818.
  Galactosylceramide <=> Sulfatide. Sulfatide + H2O <=> Galactosylceramide + Sulfate (R04856, EC 3.1.6.8). Catalysed by arylsulfatase A: arsa (129363473).
  N-Acylsphingosine <=> Ceramide 1-phosphate. Ceramide 1-phosphate + H2O <=> N-Acylsphingosine + Orthophosphate (R06522, EC 3.1.3.4). Catalysed by phospholipid phosphatase: 129362333, ppap2d, plpp2a, 129365929, 129367307, plpp2b, plpp3, plpp1a; sphingosine-1-phosphate phosphatase 1: 129351222, 129377422; sphingosine-1-phosphate phosphotase 2: sgpp2.
  N-Acylsphingosine <=> Sphingomyelin. N-Acylsphingosine + Phosphatidylcholine <=> Sphingomyelin + 1,2-Diacyl-sn-glycerol (R08969, EC 2.7.8.27). Catalysed by sphingomyelin synthase / ceramide phosphoethanolamine synthase / phosphatidylethanolamine phospholipase C: sgms2a (129351053), sgms1a (129359928), 129376668.
  S-(Hydroxymethyl)glutathione <=> S-Formylglutathione. S-(Hydroxymethyl)glutathione + NAD+ <=> S-Formylglutathione + NADH + H+ (R06983, EC 1.1.1.284). Catalysed by S-(hydroxymethyl)glutathione dehydrogenase / alcohol dehydrogenase: 129360310, 129360311, 129360314, 129360315, 129374636, 129374638, 129374882.
  S-Formylglutathione <=> Formate. S-Formylglutathione + H2O <=> Formate + Glutathione (R00527, EC 3.1.2.12). Catalysed by S-formylglutathione hydrolase: esd (129379305).
  (GlcNAc)2 (Man)5 (Asn)1 <=> (GlcNAc)3 (Man)5 (Asn)1. UDP-N-acetyl-D-glucosamine + G00012 <=> UDP + G00013 (R05983, EC 2.4.1.101). Catalysed by alpha-1,3-mannosyl-glycoprotein beta-1,2-N-acetylglucosaminyltransferase: mgat1b (129352767), 129353518, 129379966.
  (GalNAc)2 (GlcA)1 (S)2 <=> DWA-2. G12336 + H2O <=> DWA-2 + N-Acetylgalactosamine 4-sulfate (R07825, EC 3.2.1.35). Catalysed by hyaluronoglucosaminidase: hyal1, 129352791, 129352797, spam1, hyal4, hyal6, hyal2b, si:dkey-72l14.3, hyal3.
  Molybdoenzyme molybdenum cofactor <=> Thio-molybdenum cofactor. Molybdoenzyme molybdenum cofactor + L-Cysteine + Reduced acceptor + H+ <=> Thio-molybdenum cofactor + L-Alanine + H2O + Acceptor (R11583, EC 2.8.1.9). Catalysed by molybdenum cofactor sulfurtransferase: mocos (129352588).
  Dopamine <=> 3,4-Dihydroxyphenylacetaldehyde. Dopamine + H2O + Oxygen <=> 3,4-Dihydroxyphenylacetaldehyde + Ammonia + Hydrogen peroxide (R04300, EC 1.4.3.21, 1.4.3.4). Catalysed by monoamine oxidase: si:ch211-127i16.2, maoa; primary-amine oxidase: aoc2.
  Dopamine <=> 3-Methoxytyramine. S-Adenosyl-L-methionine + Dopamine <=> S-Adenosyl-L-homocysteine + 3-Methoxytyramine (R04301, EC 2.1.1.6). Catalysed by catechol O-methyltransferase: comtb (129355597), tomt (129359274).
  3-Methoxytyramine <=> 3-Methoxy-4-hydroxyphenylacetaldehyde. 3-Methoxytyramine + H2O + Oxygen <=> 3-Methoxy-4-hydroxyphenylacetaldehyde + Hydrogen peroxide + Ammonia (R04890, EC 1.4.3.4). Catalysed by monoamine oxidase: si:ch211-127i16.2, maoa.
  3-Methoxy-4-hydroxyphenylacetaldehyde <=> Homovanillate. 3-Methoxy-4-hydroxyphenylacetaldehyde + NAD+ + H2O <=> Homovanillate + NADH + H+ (R04888, EC 1.2.1.5). Catalysed by aldehyde dehydrogenase (NAD(P)+): aldh3b1, aldh3b4.
  Homovanillate <=> 3,4-Dihydroxyphenylacetate. S-Adenosyl-L-methionine + 3,4-Dihydroxyphenylacetate <=> S-Adenosyl-L-homocysteine + Homovanillate (R03304, EC 2.1.1.6). Catalysed by catechol O-methyltransferase: comtb, tomt.
  3-Methoxy-4-hydroxyphenylacetaldehyde <=> Homovanillate. 3-Methoxy-4-hydroxyphenylacetaldehyde + NADP+ + H2O <=> Homovanillate + NADPH + H+ (R04889, EC 1.2.1.5). Catalysed by aldehyde dehydrogenase (NAD(P)+): aldh3b1, aldh3b4.
  gamma-L-Glutamyl-L-cysteine <=> 5-Oxoproline + L-Cysteine (R02743, EC 4.3.2.9). Catalysed by gamma-glutamylcyclotransferase: ggctb (129353761), ggcta (129375138).
  5-Oxoproline <=> L-Glutamate. ATP + 5-Oxoproline + 2 H2O <=> ADP + Orthophosphate + L-Glutamate (R00251, EC 3.5.2.9). Catalysed by 5-oxoprolinase (ATP-hydrolysing): oplah (129364785).
  Propanoate <=> Propanoyl-CoA. ATP + Propanoate + CoA <=> AMP + Diphosphate + Propanoyl-CoA (R00925, EC 6.2.1.1, 6.2.1.17). Catalysed by acetyl-CoA synthetase: acss1, 129356245, 129377183, acss2l; propionyl-CoA synthetase: acss3 (129351503).
  D-Tagatose 6-phosphate <=> D-Tagatose 1,6-bisphosphate. D-Tagatose 6-phosphate + ATP <=> D-Tagatose 1,6-bisphosphate + ADP (R03236, EC 2.7.1.11). Catalysed by 6-phosphofructokinase 1: 129353106, pfkmb, pfkla, pfkpa, pfkma.
  D-Tagatose 6-phosphate <=> D-Tagatose 1,6-bisphosphate. CTP + D-Tagatose 6-phosphate <=> CDP + D-Tagatose 1,6-bisphosphate (R03237, EC 2.7.1.11). Catalysed by 6-phosphofructokinase 1: 129353106, pfkmb, pfkla, pfkpa, pfkma.
  D-Tagatose 6-phosphate <=> D-Tagatose 1,6-bisphosphate. UTP + D-Tagatose 6-phosphate <=> UDP + D-Tagatose 1,6-bisphosphate (R03238, EC 2.7.1.11). Catalysed by 6-phosphofructokinase 1: 129353106, pfkmb, pfkla, pfkpa, pfkma.
  D-Tagatose 6-phosphate <=> D-Tagatose 1,6-bisphosphate. ITP + D-Tagatose 6-phosphate <=> IDP + D-Tagatose 1,6-bisphosphate (R03239, EC 2.7.1.11). Catalysed by 6-phosphofructokinase 1: 129353106, pfkmb, pfkla, pfkpa, pfkma.
  D-myo-Inositol 1,4,5-trisphosphate <=> 1D-myo-Inositol 1,4-bisphosphate. D-myo-Inositol 1,4,5-trisphosphate + H2O <=> 1D-myo-Inositol 1,4-bisphosphate + Orthophosphate (R03394, EC 3.1.3.56). Catalysed by inositol polyphosphate 5-phosphatase INPP5A: 129359605, inpp5l; inositol polyphosphate 5-phosphatase INPP5J/K: 129358961, inpp5ja, inpp5kb, inpp5jb.
  1D-myo-Inositol 1,4-bisphosphate <=> myo-Inositol 4-phosphate. 1D-myo-Inositol 1,4-bisphosphate + H2O <=> myo-Inositol 4-phosphate + Orthophosphate (R03393, EC 3.1.3.57). Catalysed by inositol polyphosphate 1-phosphatase: inpp1.
  myo-Inositol 4-phosphate <=> myo-Inositol. myo-Inositol 4-phosphate + H2O <=> myo-Inositol + Orthophosphate (R01186, EC 3.1.3.25). Catalysed by myo-inositol-1(or 4)-monophosphatase: impa2.
  D-myo-Inositol 1,4,5-trisphosphate <=> 1D-myo-Inositol 1,3,4,5-tetrakisphosphate. 1D-myo-Inositol 1,3,4,5-tetrakisphosphate + H2O <=> D-myo-Inositol 1,4,5-trisphosphate + Orthophosphate (R03434, EC 3.1.3.62). Catalysed by multiple inositol-polyphosphate phosphatase / 2,3-bisphosphoglycerate 3-phosphatase: minpp1b, 129359936, 129359937.
  1D-myo-Inositol 1,3,4,5-tetrakisphosphate <=> 1D-myo-Inositol 1,3,4-trisphosphate. ATP + 1D-myo-Inositol 1,3,4-trisphosphate <=> ADP + 1D-myo-Inositol 1,3,4,5-tetrakisphosphate (R03428, EC 2.7.1.159). Catalysed by inositol-1,3,4-trisphosphate 5/6-kinase / inositol-tetrakisphosphate 1-kinase: itpk1b.
  D-myo-Inositol 1,4,5-trisphosphate <=> 1D-myo-Inositol 1,4,5,6-tetrakisphosphate. ATP + D-myo-Inositol 1,4,5-trisphosphate <=> ADP + 1D-myo-Inositol 1,4,5,6-tetrakisphosphate (R05800, EC 2.7.1.151). Catalysed by inositol-polyphosphate multikinase: ipmkb.
  1D-myo-Inositol 1,4,5,6-tetrakisphosphate <=> 1D-myo-Inositol 1,3,4,5,6-pentakisphosphate. ATP + 1D-myo-Inositol 1,4,5,6-tetrakisphosphate <=> ADP + 1D-myo-Inositol 1,3,4,5,6-pentakisphosphate (R05801, EC 2.7.1.151). Catalysed by inositol-polyphosphate multikinase: ipmkb.
  Putrescine <=> 4-Aminobutyraldehyde. Putrescine + Oxygen + H2O <=> 4-Aminobutyraldehyde + Ammonia + Hydrogen peroxide (R01151, EC 1.4.3.22). Catalysed by diamine oxidase: aoc1.
  4-Aminobutyraldehyde <=> 4-Aminobutanoate. 4-Aminobutyraldehyde + NADP+ + H2O <=> 4-Aminobutanoate + NADPH + H+ (R01986, EC 1.2.1.3). Catalysed by aldehyde dehydrogenase (NAD+): 129353754, aldh16a1, 129369842, aldh3a2b; aldehyde dehydrogenase family 9 member A1: aldh9a1b, aldh9a1a.1; aldehyde dehydrogenase family 7 member A1: aldh7a1.
  4-Aminobutyraldehyde <=> 4-Aminobutanoate. 4-Aminobutyraldehyde + NAD+ + H2O <=> 4-Aminobutanoate + NADH + H+ (R02549, EC 1.2.1.3). Catalysed by aldehyde dehydrogenase (NAD+): 129353754, aldh16a1, 129369842, aldh3a2b; aldehyde dehydrogenase family 9 member A1: aldh9a1b, aldh9a1a.1; aldehyde dehydrogenase family 7 member A1: aldh7a1.
  N-Methylputrescine <=> 1-Methylpyrrolinium. N-Methylputrescine + Oxygen + H+ <=> 1-Methylpyrrolinium + Hydrogen peroxide + Ammonia (R04027, EC 1.4.3.21). Catalysed by primary-amine oxidase: aoc2.
  Putrescine <=> N-Acetylputrescine. Acetyl-CoA + Putrescine <=> CoA + N-Acetylputrescine (R01154, EC 2.3.1.57). Catalysed by diamine N-acetyltransferase: sat2b (129368808), 129378936.
  Spermidine <=> Spermine. S-Adenosylmethioninamine + Spermidine <=> 5'-Methylthioadenosine + Spermine (R02869, EC 2.5.1.22). Catalysed by spermine synthase: sms (129368549).
  5-Hydroxy-L-tryptophan <=> 5-Hydroxy-N-formylkynurenine. 5-Hydroxy-L-tryptophan + Oxygen <=> 5-Hydroxy-N-formylkynurenine (R02702, EC 1.13.11.52). Catalysed by indoleamine 2,3-dioxygenase: 129359800, ido1.
  5-Hydroxy-N-formylkynurenine <=> 5-Hydroxykynurenine. 5-Hydroxy-N-formylkynurenine + H2O <=> 5-Hydroxykynurenine + Formate (R04911, EC 3.5.1.9). Catalysed by arylformamidase: afmid.
  L-Noradrenaline <=> 3,4-Dihydroxymandelaldehyde. L-Noradrenaline + H2O + Oxygen <=> 3,4-Dihydroxymandelaldehyde + Ammonia + Hydrogen peroxide (R02532, EC 1.4.3.4). Catalysed by monoamine oxidase: si:ch211-127i16.2, maoa.
  3,4-Dihydroxymandelaldehyde <=> L-Adrenaline. L-Adrenaline + H2O + Oxygen <=> 3,4-Dihydroxymandelaldehyde + Methylamine + Hydrogen peroxide (R02919, EC 1.4.3.4). Catalysed by monoamine oxidase: si:ch211-127i16.2, maoa.
  L-Adrenaline <=> L-Metanephrine. S-Adenosyl-L-methionine + L-Adrenaline <=> S-Adenosyl-L-homocysteine + L-Metanephrine (R02920, EC 2.1.1.6). Catalysed by catechol O-methyltransferase: comtb, tomt.
  L-Metanephrine <=> 3-Methoxy-4-hydroxyphenylglycolaldehyde. L-Metanephrine + H2O + Oxygen <=> 3-Methoxy-4-hydroxyphenylglycolaldehyde + Hydrogen peroxide + Methylamine (R04894, EC 1.4.3.4). Catalysed by monoamine oxidase: si:ch211-127i16.2, maoa.
  3-Methoxy-4-hydroxyphenylglycolaldehyde <=> 3-Methoxy-4-hydroxymandelate. 3-Methoxy-4-hydroxyphenylglycolaldehyde + NAD+ + H2O <=> 3-Methoxy-4-hydroxymandelate + NADH + H+ (R04891, EC 1.2.1.5). Catalysed by aldehyde dehydrogenase (NAD(P)+): aldh3b1, aldh3b4.
  3-Methoxy-4-hydroxyphenylglycolaldehyde <=> 3-Methoxy-4-hydroxymandelate. 3-Methoxy-4-hydroxyphenylglycolaldehyde + NADP+ + H2O <=> 3-Methoxy-4-hydroxymandelate + NADPH + H+ (R04892, EC 1.2.1.5). Catalysed by aldehyde dehydrogenase (NAD(P)+): aldh3b1, aldh3b4.
  3,4-Dihydroxymandelaldehyde <=> 3,4-Dihydroxyphenylethyleneglycol. 3,4-Dihydroxyphenylethyleneglycol + NAD+ <=> 3,4-Dihydroxymandelaldehyde + NADH + H+ (R04880, EC 1.1.1.1). Catalysed by S-(hydroxymethyl)glutathione dehydrogenase / alcohol dehydrogenase: 129360310, 129360311, 129360314, 129360315, 129374636, 129374638, 129374882.
  3,4-Dihydroxyphenylethyleneglycol <=> 3-Methoxy-4-hydroxyphenylethyleneglycol. S-Adenosyl-L-methionine + 3,4-Dihydroxyphenylethyleneglycol <=> S-Adenosyl-L-homocysteine + 3-Methoxy-4-hydroxyphenylethyleneglycol (R04881, EC 2.1.1.6). Catalysed by catechol O-methyltransferase: comtb, tomt.
  3,4-Dihydroxymandelaldehyde <=> 3,4-Dihydroxymandelate. 3,4-Dihydroxymandelaldehyde + NAD+ + H2O <=> 3,4-Dihydroxymandelate + NADH + H+ (R04882, EC 1.2.1.5). Catalysed by aldehyde dehydrogenase (NAD(P)+): aldh3b1, aldh3b4.
  3,4-Dihydroxymandelate <=> 3-Methoxy-4-hydroxymandelate. S-Adenosyl-L-methionine + 3,4-Dihydroxymandelate <=> S-Adenosyl-L-homocysteine + 3-Methoxy-4-hydroxymandelate (R04887, EC 2.1.1.6). Catalysed by catechol O-methyltransferase: comtb, tomt.
  3,4-Dihydroxymandelaldehyde <=> 3,4-Dihydroxymandelate. 3,4-Dihydroxymandelaldehyde + NADP+ + H2O <=> 3,4-Dihydroxymandelate + NADPH + H+ (R04883, EC 1.2.1.5). Catalysed by aldehyde dehydrogenase (NAD(P)+): aldh3b1, aldh3b4.
  L-Noradrenaline <=> L-Normetanephrine. S-Adenosyl-L-methionine + L-Noradrenaline <=> S-Adenosyl-L-homocysteine + L-Normetanephrine (R02534, EC 2.1.1.6). Catalysed by catechol O-methyltransferase: comtb, tomt.
  L-Normetanephrine <=> 3-Methoxy-4-hydroxyphenylglycolaldehyde. L-Normetanephrine + H2O + Oxygen <=> 3-Methoxy-4-hydroxyphenylglycolaldehyde + Ammonia + Hydrogen peroxide (R04893, EC 1.4.3.4). Catalysed by monoamine oxidase: si:ch211-127i16.2, maoa.
  L-Glutamate 5-semialdehyde <=> L-Glutamate. L-Glutamate 5-semialdehyde + NAD+ + H2O <=> L-Glutamate + NADH + H+ (R00245, EC 1.2.1.88). Catalysed by 1-pyrroline-5-carboxylate dehydrogenase: 129355124.
  3'-Phosphoadenylyl sulfate <=> Adenylyl sulfate. 3'-Phosphoadenylyl sulfate + H2O <=> Adenylyl sulfate + Orthophosphate (R00508, EC 3.1.3.7). Catalysed by 3'(2'), 5'-bisphosphate nucleotidase: bpnt1 (129375220); Golgi-resident PAP phosphatase: bpnt2 (129362190).
  D-Galactose <=> Galactitol. D-Galactose + NADH + H+ <=> Galactitol + NAD+ (R01093, EC 1.1.1.21). Catalysed by aldehyde reductase: 129375580.
  D-Galactose <=> Galactitol. D-Galactose + NADPH + H+ <=> Galactitol + NADP+ (R01095, EC 1.1.1.21). Catalysed by aldehyde reductase: 129375580.
  UDP-alpha-D-galactose <=> Lactose. UDP-alpha-D-galactose + D-Glucose <=> UDP + Lactose (R00503, EC 2.4.1.22). Catalysed by beta-1,4-galactosyltransferase 1: 129354330, 129354410, 129360294, 129364540, 129378948, 129378949; beta-1,4-galactosyltransferase 2: b4galt2.
  Lactose <=> alpha-D-Glucose + D-Galactose. Lactose + H2O <=> alpha-D-Glucose + D-Galactose (R01678, EC 3.2.1.108, 3.2.1.23). Catalysed by lactase-phlorizin hydrolase: 129374492, 129374496; beta-galactosidase: glb1.
  Raffinose <=> Sucrose. Raffinose + H2O <=> D-Galactose + Sucrose (R01103, EC 3.2.1.22). Catalysed by alpha-galactosidase: 129360714, 129360723.
  Melibiose <=> D-Glucose. Melibiose + H2O <=> D-Galactose + D-Glucose (R01101, EC 3.2.1.22). Catalysed by alpha-galactosidase: 129360714, 129360723.
  D-Gal alpha 1->6D-Gal alpha 1->6D-Glucose <=> D-Galactose. D-Gal alpha 1->6D-Gal alpha 1->6D-Glucose + H2O <=> D-Galactose + Melibiose (R05549, EC 3.2.1.22). Catalysed by alpha-galactosidase: 129360714, 129360723.
  Raffinose <=> Stachyose. Stachyose + H2O <=> Raffinose + D-Galactose (R03634, EC 3.2.1.22). Catalysed by alpha-galactosidase: 129360714, 129360723.
  1-Alkyl-2-acylglycerol <=> 1-Alkyl-2-acylglycerophosphoethanolamine. CDP-ethanolamine + 1-Alkyl-2-acylglycerol <=> CMP + 1-Alkyl-2-acylglycerophosphoethanolamine (R06364, EC 2.7.8.1). Catalysed by ethanolaminephosphotransferase: selenoi; choline/ethanolamine phosphotransferase: cept1b.
  sn-Glycerol 3-phosphate <=> Glycerone phosphate. sn-Glycerol 3-phosphate + NAD+ <=> Glycerone phosphate + NADH + H+ (R00842, EC 1.1.1.8). Catalysed by glycerol-3-phosphate dehydrogenase (NAD+): 129372901.
  sn-Glycerol 3-phosphate <=> Glycerol. ATP + Glycerol <=> ADP + sn-Glycerol 3-phosphate (R00847, EC 2.7.1.30). Catalysed by glycerol kinase: 129374593, 129378773.
  sn-Glycerol 3-phosphate <=> Glycerone phosphate. sn-Glycerol 3-phosphate + FAD <=> Glycerone phosphate + FADH2 (R00848, EC 1.1.5.3). Catalysed by glycerol-3-phosphate dehydrogenase: gpd2 (129378704).
  Acylglycerone phosphate <=> O-Alkylglycerone phosphate. Acylglycerone phosphate + Long-chain alcohol <=> O-Alkylglycerone phosphate + Long-chain acid anion (R04311, EC 2.5.1.26). Catalysed by alkyldihydroxyacetonephosphate synthase: agps (129361312).
  1-Alkyl-2-acetyl-sn-glycerol <=> 2-Acetyl-1-alkyl-sn-glycero-3-phosphocholine. CDP-choline + 1-Alkyl-2-acetyl-sn-glycerol <=> CMP + 2-Acetyl-1-alkyl-sn-glycero-3-phosphocholine (R04321, EC 2.7.8.2). Catalysed by diacylglycerol cholinephosphotransferase: chpt1; choline/ethanolamine phosphotransferase: cept1b.
  2-Acetyl-1-alkyl-sn-glycero-3-phosphocholine <=> 1-Organyl-2-lyso-sn-glycero-3-phosphocholine. Acetyl-CoA + 1-Organyl-2-lyso-sn-glycero-3-phosphocholine <=> CoA + 2-Acetyl-1-alkyl-sn-glycero-3-phosphocholine (R03437, EC 2.3.1.67). Catalysed by lysophosphatidylcholine acyltransferase / lyso-PAF acetyltransferase: lpcat2 (129364150), 129367601, lpcat1 (129376382); lysophospholipid acyltransferase: 129352387, lpcat4 (129355599).
  1-Organyl-2-lyso-sn-glycero-3-phosphocholine <=> 1-Radyl-2-acyl-sn-glycero-3-phosphocholine. Acyl-CoA + 1-Organyl-2-lyso-sn-glycero-3-phosphocholine <=> CoA + 1-Radyl-2-acyl-sn-glycero-3-phosphocholine (R03438, EC 2.3.1.23). Catalysed by lysophosphatidylcholine acyltransferase / lyso-PAF acetyltransferase: lpcat2, 129367601, lpcat1.
  1-Organyl-2-lyso-sn-glycero-3-phosphocholine <=> 1-Radyl-2-acyl-sn-glycero-3-phosphocholine. 1-Radyl-2-acyl-sn-glycero-3-phosphocholine + H2O <=> 1-Organyl-2-lyso-sn-glycero-3-phosphocholine + Carboxylate (R07387, EC 3.1.1.4). Catalysed by secretory phospholipase A2: pla2g12a, pla2g10, pla2g12b, 129366704, 129367129, proca1, 129372978, pla2g1b, 129374075, pla2g3; phospholipase B1, membrane-associated: plb1, si:dkey-177p2.18, 129375218; cytosolic phospholipase A2: 129363530, pla2g4ab; calcium-independent phospholipase A2: pla2g6; HRAS-like suppressor 3: 129366008, 129377342.
  2-Acetyl-1-alkyl-sn-glycero-3-phosphocholine <=> 1-Organyl-2-lyso-sn-glycero-3-phosphocholine. 2-Acetyl-1-alkyl-sn-glycero-3-phosphocholine + H2O <=> 1-Organyl-2-lyso-sn-glycero-3-phosphocholine + Acetate (R04452, EC 3.1.1.47). Catalysed by platelet-activating factor acetylhydrolase: pla2g7 (129369047); platelet-activating factor acetylhydrolase IB subunit alpha: pafah1b1a (129359175), 129373510; platelet-activating factor acetylhydrolase IB subunit beta/gamma: pafah1b2 (129368419), pafah1b3 (129371370).
  1,2-Diacyl-sn-glycerol <=> Phosphatidate. ATP + 1,2-Diacyl-sn-glycerol <=> ADP + Phosphatidate (R02240, EC 2.7.1.107). Catalysed by diacylglycerol kinase (ATP): dgki (129351504), si:dkey-172j4.3 (129352334), dgkab (129358338), 129359430, dgkzb (129359639), 129360613, dgke (129366795), dgkaa (129370282), dgkb (129370869), dgkh (129379164), dgkg (129379223).
  N-Acetyl-D-glucosamine 6-phosphate <=> D-Glucosamine 6-phosphate. N-Acetyl-D-glucosamine 6-phosphate + H2O <=> D-Glucosamine 6-phosphate + Acetate (R02059, EC 3.5.1.25). Catalysed by N-acetylglucosamine-6-phosphate deacetylase: amdhd2 (129373975).
  cis-4-Hydroxy-D-proline <=> 1-Pyrroline-4-hydroxy-2-carboxylate. cis-4-Hydroxy-D-proline + Oxygen <=> 1-Pyrroline-4-hydroxy-2-carboxylate + Hydrogen peroxide (R04221, EC 1.4.3.3). Catalysed by D-amino-acid oxidase: 129372024.
  3-(Methylthio)propanoate <=> 1,2-Dihydroxy-5-(methylthio)pent-1-en-3-one. 1,2-Dihydroxy-5-(methylthio)pent-1-en-3-one + Oxygen <=> 3-(Methylthio)propanoate + Formate + CO (R07363, EC 1.13.11.53). Catalysed by 1,2-dihydroxy-3-keto-5-methylthiopentene dioxygenase: adi1.
  Ethylene oxide <=> Ethylene glycol. Ethylene oxide + H2O <=> Ethylene glycol (R05842, EC 3.3.2.10). Catalysed by soluble epoxide hydrolase / lipid-phosphate phosphatase: 129357647.
  Phytic acid <=> 1-Diphosinositol pentakisphosphate. ATP + Phytic acid <=> ADP + 1-Diphosinositol pentakisphosphate (R05799, EC 2.7.4.24). Catalysed by inositol-hexakisphosphate/diphosphoinositol-pentakisphosphate 1-kinase: ppip5k1a (129354058), ppip5k1b (129377987).
  1-Diphosinositol pentakisphosphate <=> 1D-myo-Inositol 1,5-bis(diphosphate) 2,3,4,6-tetrakisphosphate. ATP + 1-Diphosinositol pentakisphosphate <=> ADP + 1D-myo-Inositol 1,5-bis(diphosphate) 2,3,4,6-tetrakisphosphate (R10548, EC 2.7.4.21). Catalysed by inositol-hexakisphosphate 5-kinase: ip6k2b (129358274), 129358377, ip6k1 (129372758).
  Phytic acid <=> 5-PP-InsP5. ATP + Phytic acid <=> ADP + 5-PP-InsP5 (R09087, EC 2.7.4.21). Catalysed by inositol-hexakisphosphate 5-kinase: ip6k2b, 129358377, ip6k1.
  5-PP-InsP5 <=> 1D-myo-Inositol 1,5-bis(diphosphate) 2,3,4,6-tetrakisphosphate. ATP + 5-PP-InsP5 <=> ADP + 1D-myo-Inositol 1,5-bis(diphosphate) 2,3,4,6-tetrakisphosphate (R08964, EC 2.7.4.24). Catalysed by inositol-hexakisphosphate/diphosphoinositol-pentakisphosphate 1-kinase: ppip5k1a, ppip5k1b.

This pathway is Metabolic pathways - Poeciliopsis prolifica (blackstripe livebearer).
KEGG pathway pprl01100
